One subsystem of NT5005 (franciscozorrilla/melanie_screen_GEMs), a genome-scale metabolic model of an organism or community that the file does not name: 3 reactions and 2 genes.
The model file names no subsystems; reactions are grouped by the subsystem or pathway that their identifiers have in BiGG, VMH, KEGG or MetaCyc, so a group may be only a fragment of its pathway.

1. Murein polymerizing transglycosylase
   2 Undecaprenyl-diphospho-N-acetylmuramoyl-(N-acetylglucosamine)-L-ala-D-glu-meso-2,6-diaminopimeloyl-D-ala-D-ala [cytosol] → 2 H+ [cytosol] + 2 Undecaprenyl diphosphate [cytosol] + Two linked disacharide pentapeptide murein units (uncrosslinked, middle of chain) [periplasm]
   Genes: NZ_CP022413_2_1006

2. Murein crosslinking transpeptidase 1B:(A2pm->A2pm) (periplasm)
   Two linked disacharide pentapeptide murein units (uncrosslinked, middle of chain) → D-Alanyl-D-alanine + Two disacharide linked murein units, pentapeptide corsslinked tripeptide (A2pm->A2pm) (middle of chain)  (periplasm)
   Genes: NZ_CP022413_2_2101

3. Murein L,D-carboxypeptidase (murein5px3p) (periplasm), EC 3.4.17.13
   H2O + Two disacharide linked murein units, pentapeptide corsslinked tripeptide (A2pm->A2pm) (middle of chain) → D-Alanyl-D-alanine + Two disacharide linked murein units, tripeptide crosslinked tripeptide (A2pm->A2pm) (middle of chain)  (periplasm)

Genes: NZ_CP022413_2_2101, NZ_CP022413_2_1006

Subsystem: Murein Biosynthesis